Beta-alanine metabolism in Clostridiaceae nov ERR2221328
Subsystem of AGORA2 Clostridiaceae nov ERR2221328, a genome-scale metabolic model of Clostridiaceae nov ERR2221328, version 2.01. It holds 3 reactions and 1 gene.

1. Aminobutyraldehyde Dehydrogenase, EC 1.2.1.-, 1.2.1.19, 1.2.1.3
   4-Aminobutanal + H2O + NAD+ => 4-Aminobutanoate + 2 H+ + NADH  (cytosol)
   Genes: ERR2221328.contigs.RAST.CDS.441

2. 4-Aminobutyraldehyde:nad[c]+ oxidoreductase, EC 1.2.1.3
   4-Aminobutanal + H2O + NADP+ <=> 4-Aminobutanoate + 2 H+ + NADPH  (cytosol)
   Genes: ERR2221328.contigs.RAST.CDS.441

3. Beta-Aminopropion Aldehyde:NAD+ Oxidoreductase
   beta-Aminopropion aldehyde + H2O + NAD+ => beta-alanine + 2 H+ + NADH  (cytosol)
   Genes: ERR2221328.contigs.RAST.CDS.441